Ubiquinone and other terpenoid-quinone biosynthesis in Streptococcus agalactiae LMG 15083
Subsystem of AGORA2 Streptococcus agalactiae LMG 15083, a genome-scale metabolic model of Streptococcus agalactiae LMG 15083, version 2.01. It holds 20 reactions and 4 genes.

1. Chorismate pyruvate lyase, EC 4.1.3.40
   chorismate → 4-hydroxybenzoate + Pyruvate  (cytosol)

2. Hydroxybenzoate octaprenyltransferase, EC 2.5.1.39
   4-hydroxybenzoate + all-trans-Octaprenyl diphosphate → 3-Octaprenyl-4-hydroxybenzoate + Diphosphate  (cytosol)

3. Octaprenyl-hydroxybenzoate decarboxylase, EC 4.1.1.-
   3-Octaprenyl-4-hydroxybenzoate + H+ → 2-Octaprenylphenol + CO2  (cytosol)

4. 2-Octaprenylphenol hydroxylase (anaerobic)
   2-Octaprenylphenol + 2 ATP + 3 H2O + NAD+ → 2-Octaprenyl-6-hydroxyphenol + 2 ADP + 3 H+ + NADH + 2 phosphate  (cytosol)

5. 2-octaprenyl-6-hydroxyphenol methylase, EC 2.1.1.222, 2.1.1.64
   2-Octaprenyl-6-hydroxyphenol + S-Adenosyl-L-methionine → 2-Octaprenyl-6-methoxyphenol + S-Adenosyl-L-homocysteine + H+  (cytosol)

6. 2-octaprenyl-6-methoxyphenol hydroxylase (anaerobic), EC 1.14.13.-
   2-Octaprenyl-6-methoxyphenol + 2 ATP + 3 H2O + NAD+ → 2-Octaprenyl-6-methoxy-1,4-benzoquinol + 2 ADP + 3 H+ + NADH + 2 phosphate  (cytosol)

7. 2-Octaprenyl-6-methoxy-benzoquinol methylase, EC 2.1.1.201
   2-Octaprenyl-6-methoxy-1,4-benzoquinol + S-Adenosyl-L-methionine → 2-Octaprenyl-3-methyl-6-methoxy- 1,4-benzoquinol + S-Adenosyl-L-homocysteine + H+  (cytosol)

8. 2-Octaprenyl-3-methyl-6-methoxy-1,4-benzoquinol hydroxylase (anaerobic), EC 1.14.13.-
   2-Octaprenyl-3-methyl-6-methoxy- 1,4-benzoquinol + 2 ATP + 3 H2O + NAD+ → 2-Octaprenyl-3-methyl-5-hydroxy-6-methoxy-1,4-benzoquinol + 2 ADP + 3 H+ + NADH + 2 phosphate  (cytosol)

9. 3-Dimethylubiquinonol 3-methyltransferase, EC 2.1.1.64
   2-Octaprenyl-3-methyl-5-hydroxy-6-methoxy-1,4-benzoquinol + S-Adenosyl-L-methionine → S-Adenosyl-L-homocysteine + H+ + Ubiquinol-8  (cytosol)

10. S-adenosylmethione:2-demthylmenaquinone methyltransferase (menaquinone 7), reversed, EC 2.1.1.163
   S-Adenosyl-L-homocysteine + H+ + Menaquinone 7 → 2-Demethylmenaquinone 7 + S-Adenosyl-L-methionine  (cytosol)

11. 1,4-dihydroxy-2-naphthoate polyprenyltransferase, EC 2.5.1.74
   2-Demethylmenaquinone 7 + CO2 + NADH + Diphosphate → 1,4-Dihydroxy-2-naphthoate + all-trans-Heptaprenyl diphosphate + NAD+  (cytosol)

12. 1,4-dihydroxy-2-naphthoate octaprenyltransferase (EC 2.5.1.74)
   1,4-Dihydroxy-2-naphthoate + Phytyl diphosphate ⇌ CO2 + Demethylphylloquinone + H+ + Diphosphate  (cytosol)
   Genes: QOR44_RS08485

13. 1,4-dihydroxy-2-naphthoate octaprenyltransferase
   1,4-Dihydroxy-2-naphthoate + all-trans-Octaprenyl diphosphate → 2-Demethylmenaquinone 8 + CO2 + H+ + Diphosphate  (cytosol)
   Genes: 1105273.3.1556.peg

14. S-adenosylmethione:2-demthylmenaquinone methyltransferase (menaquinone 8)
   2-Demethylmenaquinone 8 + S-Adenosyl-L-methionine ⇌ S-Adenosyl-L-homocysteine + H+ + Menaquinone 8  (cytosol)
   Genes: 1105273.3.1095.peg or 1105273.3.1097.peg

15. 1,4-dihydroxy-2-naphthoate octaprenyltransferase, EC 2.5.1.74
   1,4-Dihydroxy-2-naphthoate + H+ + all-trans-Octaprenyl diphosphate → 2-Demethylmenaquinol 8 + CO2 + Diphosphate  (cytosol)
   Genes: QOR44_RS08485

16. 2 succinyl 6 hydroxy 2 4 cyclohexadiene 1 carboxylate synthase, EC 4.2.99.20, 2.2.1.9
   2-Oxoglutarate + H+ + Isochorismate ⇌ 2-Succinyl-6-hydroxy-2,4-cyclohexadiene-1-carboxylate + CO2 + Pyruvate  (cytosol)

17. O-succinylbenzoate-CoA synthase, EC 4.2.1.-
   2-Succinyl-6-hydroxy-2,4-cyclohexadiene-1-carboxylate → H2O + o-Succinylbenzoate  (cytosol)

18. o-succinylbenzoate-CoA ligase, EC 6.2.1.26
   ATP + CoA + o-Succinylbenzoate → AMP + Diphosphate + O-Succinylbenzoyl-CoA  (cytosol)

19. naphthoate synthase, EC 4.1.3.36
   O-Succinylbenzoyl-CoA → CoA + 1,4-Dihydroxy-2-naphthoate  (cytosol)

20. isochorismate synthase, EC 5.4.99.6
   chorismate ⇌ Isochorismate  (cytosol)